Pentose phosphate pathway in Campylobacter jejuni subsp jejuni 55037
Subsystem of AGORA2 Campylobacter jejuni subsp jejuni 55037, a genome-scale metabolic model of Campylobacter jejuni subsp jejuni 55037, version 2.01. It holds 9 reactions and 11 genes.

- Flavin adenine dinucleotide oxidized + D-gluconate => 2-Dehydro-D-gluconate + Flavin adenine dinucleotide reduced in the cytosol. gluconate 2-dehydrogenase (acceptor) (EC 1.1.99.3), encoded by CJE12_RS05540.
- Sedoheptulose 1,7-bisphosphate <=> Dihydroxyacetone phosphate + D-Erythrose 4-phosphate in the cytosol. Sedoheptulose 1,7-bisphosphate D-glyceraldehyde-3-phosphate-lyase (EC 4.1.2.13), encoded by CJE12_RS08215.
- Glyceraldehyde 3-phosphate + Sedoheptulose 7-phosphate <=> D-Erythrose 4-phosphate + D-Fructose 6-phosphate in the cytosol. Transaldolase (EC 2.2.1.2), encoded by 889218.3.1310_41.peg.
- D-Erythrose 4-phosphate + D-xylulose 5-phosphate(2-) <=> D-Fructose 6-phosphate + Glyceraldehyde 3-phosphate in the cytosol. Transketolase (EC 2.2.1.1), encoded by 889218.3.1356_42.peg.
- proton + Thiamine diphosphate + D-xylulose 5-phosphate(2-) <=> alpha,beta-Dihydroxyethyl-ThDP + Glyceraldehyde 3-phosphate in the cytosol. D-xylulose-5-phosphate:thiamin diphosphate glycolaldehydetransferase, encoded by WP_002876899.1.
- alpha-D-Ribose 5-phosphate + D-xylulose 5-phosphate(2-) <=> Glyceraldehyde 3-phosphate + Sedoheptulose 7-phosphate in the cytosol. Transketolase (EC 2.2.1.1), encoded by 889218.3.1356_42.peg.
- ATP + alpha-D-Ribose 5-phosphate <=> AMP + proton + 5-Phospho-alpha-D-ribose 1-diphosphate in the cytosol. Phosphoribosylpyrophosphate Synthetase (EC 2.7.6.1), encoded by WP_002856539.1 or CJE12_RS04940.
- alpha-D-Ribose 5-phosphate <=> D-ribulose 5-phosphate(2-) in the cytosol. Ribose-5-Phosphate Isomerase (EC 5.3.1.6), encoded by WP_002856024.1 or CJE12_RS04975.
- D-ribulose 5-phosphate(2-) <=> D-xylulose 5-phosphate(2-) in the cytosol. Ribulose 5-Phosphate 3-Epimerase (EC 5.1.3.1), encoded by CJE12_RS06690 or WP_002859889.1.